Reactions with no subsystem in an organism or community that the file does not name
Subsystem of iNV706 (SophiaSantos/DesignOptimizationMicrobialCommunities), a genome-scale metabolic model of an organism or community that the file does not name. It holds 194 reactions.

reaction | equation | compartment | EC | gene rule | PMID
CYSTH | L-Homoserine ⇌ 2-Oxobutanoate + Ammonium | cytosol | - | - | -
METGL_1 | H2O + L-Methionine ⇌ 2-Oxobutanoate + Ammonium + methanethiol | cytosol | - | - | -
PFLpa | coa + 2-Oxobutanoate ⇌ Formate + propanoyl-CoA | cytosol | - | - | -
FDHA | NAD+ + Formate ⇌ NADH + CO2 | cytosol | - | - | -
PDUL | propanoyl-CoA + Phosphate ⇌ propanoyl-phosphate + coa | cytosol | - | - | -
PDUW | propanoyl-phosphate + ADP C10H12N5O10P2 ⇌ propanoate + ATP C10H12N5O13P3 | cytosol | - | - | -
NM6PE | acmam6p + H2O ⇌ N-Acetyl-D-glucosamine 6-phosphate + L-Lactate | cytosol | - | - | -
LCAD | L-Lactaldehyde + NAD+ + H2O ⇌ 2 H+ + L-Lactate + NADH | cytosol | - | - | -
UNAGAMAMT | UDP-N-acetyl-D-mannosamine + Undecaprenyl diphospho N-acetyl-glucosamine → H+ + Undecaprenyl diphospho N acetylglucosamine N acetylmannosamine + UDP C9H11N2O12P2 | cytosol | - | - | -
WTASI | uacgal + CDP-ribitol + dtdpddm ⇌ DTDP C10H13N2O11P2 + 2 H+ + 0.1 wall teichoic acid I + CMP C9H12N3O8P + UDP C9H11N2O12P2 | cytosol | - | - | -
TAPGL4_EFA | wall teichoic acid I + wall teichoic acid II ⇌ WTA | cytosol | - | - | -
DARTAL_EFA | L-Glutamate + L-Lysine + WTA + 4 D-Alanine ⇌ WTA_EFA | cytosol | - | - | -
BIOMASS | 0.0002 Undecaprenyl diphosphate + 0.000625 pg_LPL + 0.017276 DTTP C10H13N2O14P3 + 1e-05 5,6,7,8-Tetrahydrofolate + 1e-05 Thiamine diphosphate + 0.00013 LTA_EFA + 0.017276 DATP C10H12N5O12P3 + 0.05568 CTP C9H12N3O14P3 + 0.0002 NAD+ + 0.01378 WTA_EFA + 0.061248 UTP C9H11N2O15P3 + 0.0002 coa + 1e-06 Pyridoxal 5'-phosphate + 0.013574 DGTP C10H12N5O13P3 + 26.7683 ATP C10H12N5O13P3 + 0.013574 DCTP C9H12N3O13P3 + 0.089088 GTP C10H12N5O14P3 + 1e-05 PreZ + 0.1462 PG_EFA + 1.8e-05 clpn_LPL + 0.00243 PROT_LPL_v6_0 + 0.000164 alapg_LPL + 1e-05 Biotin + 26.6959 H2O + 0.1294 CPS_EFA → 0.3401 Diphosphate + 26.6959 H+ + 26.6959 Phosphate + 26.6959 ADP C10H12N5O10P2 | cytosol | - | - | -
WTASII | uacgal + 2 UDPglucose + CDP-ribitol ⇌ 3 H+ + 0.1 wall teichoic acid II + CMP C9H12N3O8P + 3 UDP C9H11N2O12P2 | cytosol | - | - | -
PGSA_LPL | 0.01 cdpdag_LPL + Glycerol 3-phosphate ⇌ H+ + CMP C9H12N3O8P + 0.01 pgp_LPL | cytosol | - | - | -
PGPP_LPL | H2O + 0.01 pgp_LPL → 0.01 pg_LPL + Phosphate | cytosol | - | - | -
LPGS_EFA | 0.01 pg_LPL + L-Alanyl-tRNA(Ala) → 0.01 alapg_LPL + TRNA(Ala) | cytosol | - | - | -
BPPA2 | L-Alanyl-tRNA(Ala) + mpgala ⇌ mpg2ala + TRNA(Ala) | cytosol | - | - | -
PGSYNTH | 0.31 mpg2ala + 0.31 mpg2lac + 2 H2O + 0.69 Undecaprenyl-diphospho-N-acetylmuramoyl-(N-acetylglucosamine)-L-alanyl-D-glutamyl-L-lysyl-D-alanyl-D-alanine + 0.69 uaaAglac → PG_EFA + 2 Undecaprenyl diphosphate + D-Alanine + D-Lactate | cytosol | - | - | -
VANB | ATP C10H12N5O13P3 + D-Alanine + D-Lactate → alalac + Phosphate + ADP C10H12N5O10P2 | cytosol | - | - | -
UGLDDS1_L | UDP-N-acetylmuramoyl-L-alanyl-D-glutamyl-L-lysine + ATP C10H12N5O13P3 + alalac → H+ + uAglac + Phosphate + ADP C10H12N5O10P2 | cytosol | - | - | -
PAPPT1_L | uAglac + Undecaprenyl phosphate → uaAglac + UMP C9H11N2O9P | cytosol | - | - | -
UAGPT1_L | uaAglac + UDP-N-acetyl-D-glucosamine → H+ + uaaAglac + UDP C9H11N2O12P2 | cytosol | - | - | -
BPPA1_L | L-Alanyl-tRNA(Ala) + uaaAglac ⇌ TRNA(Ala) + mpglac | cytosol | - | - | -
BPPA2_L | mpglac + L-Alanyl-tRNA(Ala) ⇌ TRNA(Ala) + mpg2lac | cytosol | - | - | -
BPPA1 | L-Alanyl-tRNA(Ala) + Undecaprenyl-diphospho-N-acetylmuramoyl-(N-acetylglucosamine)-L-alanyl-D-glutamyl-L-lysyl-D-alanyl-D-alanine ⇌ TRNA(Ala) + mpgala | cytosol | - | - | -
DALTAL_EFA | 0.01 LTAglc + 7.92 ATP C10H12N5O13P3 + 7.92 D-Alanine → 0.01 LTA_EFA + 7.92 Phosphate + 7.92 ADP C10H12N5O10P2 | cytosol | - | - | -
DDL | ATP C10H12N5O13P3 + 2 D-Alanine ⇌ H+ + D-Alanyl-D-alanine + Phosphate + ADP C10H12N5O10P2 | cytosol | - | - | -
VANX | D-Alanyl-D-alanine + H2O → 2 D-Alanine | cytosol | - | - | -
UGLDDS1_A | UDP-N-acetylmuramoyl-L-alanyl-D-glutamyl-L-lysine + ATP C10H12N5O13P3 + D-Alanyl-D-alanine → H+ + UDP-N-acetylmuramoyl-L-alanyl-D-glutamyl-L-lysyl-D-alanyl-D-alanine + Phosphate + ADP C10H12N5O10P2 | cytosol | - | - | -
PAPPT1_A | UDP-N-acetylmuramoyl-L-alanyl-D-glutamyl-L-lysyl-D-alanyl-D-alanine + Undecaprenyl phosphate → Undecaprenyl-diphospho-N-acetylmuramoyl-L-alanyl-D-glutamyl-L-lysyl-D-alanyl-D-alanine + UMP C9H11N2O9P | cytosol | - | - | -
UAGPT1_A | Undecaprenyl-diphospho-N-acetylmuramoyl-L-alanyl-D-glutamyl-L-lysyl-D-alanyl-D-alanine + UDP-N-acetyl-D-glucosamine → H+ + Undecaprenyl-diphospho-N-acetylmuramoyl-(N-acetylglucosamine)-L-alanyl-D-glutamyl-L-lysyl-D-alanyl-D-alanine + UDP C9H11N2O12P2 | cytosol | - | - | -
LTAS1 | 0.22 pg_LPL + 0.01 dgdag_LPL → 0.01 preLTA + 0.22 dag_LPL | cytosol | - | - | -
DAGGT_LPL | 2 UDPglucose + 0.01 dag_LPL → 2 H+ + 0.01 dgdag_LPL + 2 UDP C9H11N2O12P2 | cytosol | - | - | -
DAGK_LPL | ATP C10H12N5O13P3 + 0.01 dag_LPL → H+ + 0.01 pa_LPL + ADP C10H12N5O10P2 | cytosol | - | - | -
DASYN_LPL | H+ + CTP C9H12N3O14P3 + 0.01 pa_LPL ⇌ Diphosphate + 0.01 cdpdag_LPL | cytosol | - | - | -
LTAS2 | preLTA + 14.96 UDPglucose → LTAglc + 14.96 H+ + 14.96 UDP C9H11N2O12P2 | cytosol | - | - | -
CLPNS_LPL | 0.02 pg_LPL ⇌ 0.01 clpn_LPL + Glycerol | cytosol | - | - | -
CGPT_EFA | Undecaprenyl diphospho N acetylglucosamine N acetylmannosamine + 3 CDPglycerol C12H19N3O13P2 → 4 H+ + unagama3gp + 3 CMP C9H12N3O8P | cytosol | - | - | -
ADPDS: Acetyl diaminopimelate deacetylase | H+ + H2O + N6 Acetyl LL 2 6 diaminoheptanedioate → LL-2,6-Diaminoheptanedioate + Acetate | cytosol | - | - | -
DHQD | 3-Dehydroquinate ⇌ 3-Dehydroshikimate + H2O | cytosol | - | - | -
SHK3D | H+ + NADPH + 3-Dehydroshikimate ⇌ NADP+ + Shikimate | cytosol | - | - | -
PHEDC | H+ + L-Phenylalanine ⇌ CO2 + 2-phenylethylamine | cytosol | - | - | -
BUK | ATP C10H12N5O13P3 + bot ⇌ bp + ADP C10H12N5O10P2 | cytosol | - | - | -
PTB | Butanoyl-CoA + Phosphate ⇌ coa + bp | cytosol | - | - | -
ADSL2 | (S)-2-[5-Amino-1-(5-phospho-D-ribosyl)imidazole-4-carboxamido]succinate → Fumarate + 5-Amino-1-(5-Phospho-D-ribosyl)imidazole-4-carboxamide | cytosol | - | - | -
DHORD | Fumarate + dhor_S ⇌ Orotate C5H3N2O4 + Succinate | cytosol | - | - | -
FRDx: Fumarate reductase NADH | Fumarate + H+ + NADH ⇌ NAD+ + Succinate | cytosol | - | - | -
ADSL1 | N6-(1,2-Dicarboxyethyl)-AMP → AMP C10H12N5O7P + Fumarate | cytosol | - | - | -
GLUPTH | L-Glutamyl-tRNA(Glu) + H2O ⇌ L-Glutamate + TRNA (Glu) | cytosol | - | - | -
PHETA | 2-Oxoglutarate + L-Phenylalanine ⇌ L-Glutamate + Phenylpyruvate | cytosol | - | - | -
GLNTAL | L-Glutamyl-tRNA(Glu) + L-Glutamine + ATP C10H12N5O13P3 + H2O ⇌ L-Glutamate + H+ + L-Glutaminyl-tRNA(Gln) + Phosphate + ADP C10H12N5O10P2 | cytosol | - | - | -
PROTS_LPL_v6_0 | 0.023 L-Glutamyl-tRNA(Glu) + 0.06 L-Aspartyl-tRNA(Asp) + 0.306 ATP C10H12N5O13P3 + 0.06 L-Asparaginyl-tRNA(Asn) + 0.084 Glycyl-tRNA(Gly) + 0.083 L-Glutaminyl-tRNA(Gln) + 0.034 L-Phenylalanyl-tRNA(Phe) + 0.011 L-Cysteinyl-tRNA(Cys) + 2 GTP C10H12N5O14P3 + 0.006 L-Tryptophanyl-tRNA(Trp) + 0.04 L-Prolyl-tRNA(Pro) + 0.06 L-Valyl-tRNA(Val) + 0.056 L-Seryl-tRNA(Ser) + 0.04 L-Arginyl-tRNA(Arg) + 0.064 L-Threonyl-tRNA(Thr) + 0.043 L-Isoleucyl-tRNA(Ile) + 0.066 L-Lysine-tRNA (Lys) + 0.125 L-Alanyl-tRNA(Ala) + 2.306 H2O + 0.078 L-Leucyl-tRNA(Leu) + 0.022 L-Methionyl-tRNA (Met) + 0.028 L-Tyrosyl-tRNA(Tyr) + 0.017 L-Histidyl-tRNA(His) → 0.017 TRNA(His) + 0.043 TRNA(Ile) + 0.064 TRNA(Thr) + 0.04 TRNA(Arg) + 0.125 TRNA(Ala) + 0.04 TRNA(Pro) + 0.056 TRNA(Ser) + 0.022 TRNA(Met) + 0.06 TRNA(Asp) + 0.011 TRNA(Cys) + 0.006 TRNA(Trp) + 0.06 TRNA Asn C10H17O10PR2 + 0.028 TRNA(Tyr) + 0.034 TRNA(Phe) + 0.06 TRNA(Val) + 0.084 TRNA(Gly) + 2 GDP C10H12N5O11P2 + 2.306 H+ + 0.001 PROT_LPL_v6_0 + 0.078 TRNA(Leu) + 0.106 TRNA (Glu) + 0.066 TRNA(Lys) + 2.306 Phosphate + 0.306 ADP C10H12N5O10P2 | cytosol | - | - | -
ASNPTH | L-Asparaginyl-tRNA(Asn) + H2O ⇌ L-Asparagine + TRNA Asn C10H17O10PR2 | cytosol | - | - | -
GLNPTH | L-Glutaminyl-tRNA(Gln) + H2O ⇌ L-Glutamine + TRNA (Glu) | cytosol | - | - | -
ASNTAL | L-Aspartyl-tRNA(Asp) + L-Glutamine + ATP C10H12N5O13P3 + H2O ⇌ L-Glutamate + H+ + L-Asparaginyl-tRNA(Asn) + Phosphate + ADP C10H12N5O10P2 | cytosol | - | - | -
GLUCYSL | L-Glutamate + L-Cysteine + ATP C10H12N5O13P3 → H+ + Gamma-L-Glutamyl-L-cysteine + Phosphate + ADP C10H12N5O10P2 | cytosol | - | - | -
METTA | H+ + 2-Oxoglutarate + L-Methionine ⇌ L-Glutamate + 4-Methylthio-2-oxobutanoate | cytosol | - | - | -
ASPTA1 | L-Aspartate + 2-Oxoglutarate ⇌ L-Glutamate + Oxaloacetate | cytosol | - | - | -
PRDH | H+ + Prephenate ⇌ H2O + CO2 + Phenylpyruvate | cytosol | - | - | -
MENF | Chorismate ⇌ Isochorismate | cytosol | - | - | -
MEND | H+ + Isochorismate + 2-Oxoglutarate ⇌ sephchc + CO2 | cytosol | - | - | -
MENH | sephchc ⇌ Pyruvate + shchc | cytosol | - | - | -
SERTA | L-Serine + Pyruvate ⇌ Hydroxypyruvate + L-Alanine | cytosol | - | - | -
ALATA_Lr | Pyridoxal + L-Alanine ⇌ Pyridoxamine + H+ + Pyruvate | cytosol | - | - | -
ME1x | NAD+ + L-Malate ⇌ Pyruvate + NADH + CO2 | cytosol | - | - | -
HOGA | D 4 Hydroxy 2 oxoglutarate ⇌ Pyruvate + oac | cytosol | - | - | -
KHGA | Pyruvate + Glyceraldehyde 3-phosphate ⇌ 2-Dehydro-3-deoxy-D-gluconate 6-phosphate | cytosol | - | - | -
OSBS | shchc ⇌ H2O + osb | cytosol | - | - | -
MENE | coa + ATP C10H12N5O13P3 + osb ⇌ osbcoa + AMP C10H12N5O7P + Diphosphate | cytosol | - | - | -
DHNAS | osbcoa + H+ ⇌ H2O + dhnacoa | cytosol | - | - | -
5RNTP1 | Nicotinate D-ribonucleotide + H2O ⇌ Nicotinate D-ribonucleoside + Phosphate | cytosol | - | - | -
5RNTP2 | ncamrnt + H2O ⇌ ncamrns + Phosphate | cytosol | - | - | -
PUNP9 | ncamrns + Phosphate ⇌ H+ + Nicotinamide + Alpha-D-Ribose 1-phosphate | cytosol | - | - | -
NNAMr | Nicotinamide + H2O ⇌ Nicotinate + Ammonium | cytosol | - | - | -
PNS5 | ncamrns + H2O → H+ + Nicotinamide + D-Ribose | cytosol | - | - | -
NNAT_1 | Nicotinate D-ribonucleotide + H+ + ATP C10H12N5O13P3 → Diphosphate + Deamino-NAD+ | cytosol | - | - | -
NNAT_2 | H+ + ncamrnt + ATP C10H12N5O13P3 → Diphosphate + NAD+ | cytosol | - | - | -
CELBP | 6-Phospho-beta-D-glucosyl-(1,4)-D-glucose + Phosphate ⇌ D-Glucose 6-phosphate + D-Glucose 1-phosphate | cytosol | - | - | -
GALTG | Alpha-D-Galactose 1-phosphate + UDPglucose ⇌ D-Glucose 1-phosphate + UDPgalactose | cytosol | - | - | -
TREPP | Alpha,alpha'-Trehalose 6-phosphate + Phosphate ⇌ D-Glucose 6-phosphate + D-Glucose 1-phosphate | cytosol | - | - | -
MALPP | mal6p + Phosphate ⇌ D-Glucose 6-phosphate + D-Glucose 1-phosphate | cytosol | - | - | -
G6PDHy | NADP+ + D-Glucose 6-phosphate ⇌ H+ + NADPH + 6-phospho-D-glucono-1,5-lactone | cytosol | - | - | -
EPA_PS_EFA | 2 UDP-N-acetyl-D-glucosamine + H2O + 2 uacgal + UDPgalactose + DTDPglucose + 4 dtdpddm → 5 DTDP C10H13N2O11P2 + 11 H+ + EPA_PS + UMP C9H11N2O9P + 4 UDP C9H11N2O12P2 | cytosol | - | - | -
CPS_EFA_SYNTH | 0.027 EPA_PS + 0.001 dextran + 0.378 CPS1_PS ⇌ 0.406 CPS_EFA | cytosol | - | - | -
CPS_PS_EFA | H2O + UDPgalactose + 4 UDPglucose → 6 H+ + UMP C9H11N2O9P + CPS1_PS + 4 UDP C9H11N2O12P2 | cytosol | - | - | -
ACTPASE | H2O + Acetyl phosphate → H+ + Acetate + Phosphate | cytosol | - | - | -
BALD | bal + NAD+ + coa ⇌ H+ + NADH + Butanoyl-CoA | cytosol | - | - | -
UACGE | UDP-N-acetyl-D-glucosamine ⇌ uacgal | cytosol | - | - | -
THMASE | Thiamin + H2O ⇌ H+ + 4-Amino-5-hydroxymethyl-2-methylpyrimidine + 4-Methyl-5-(2-hydroxyethyl)-thiazole | cytosol | - | - | -
RAFDH | Raffinose + H2O → D-Fructose + Melibiose C12H22O11 | cytosol | - | - | -
XYLA | D-Glucose ⇌ D-Fructose | cytosol | - | - | -
FRUK | D-Fructose + ATP C10H12N5O13P3 → D-Fructose 6-phosphate + H+ + ADP C10H12N5O10P2 | cytosol | - | - | -
TAL | Sedoheptulose 7-phosphate + Glyceraldehyde 3-phosphate ⇌ D-Fructose 6-phosphate + D-Erythrose 4-phosphate | cytosol | - | - | -
DAHPS | D-Erythrose 4-phosphate + H2O + Phosphoenolpyruvate → 2-Dehydro-3-deoxy-D-arabino-heptonate 7-phosphate + Phosphate | cytosol | - | - | -
ALKP_Efa | 2-Amino-4-hydroxy-6-(erythro-1,2,3-trihydroxypropyl)dihydropteridine triphosphate + 2 H2O ⇌ Diphosphate + H+ + Phosphate + Dihydroneopterin | cytosol | - | - | -
AGALDC | H2O + N Acetyl D galactosamine 6 phosphate → gala6p + Acetate | cytosol | - | - | -
GAL6PDA | gala6p + H2O → tag6p + Ammonium | cytosol | - | - | -
PTK | tag6p + ATP C10H12N5O13P3 → H+ + tagbp + ADP C10H12N5O10P2 | cytosol | - | - | -
TAGA | tagbp ⇌ Glyceraldehyde 3-phosphate + Dihydroxyacetone phosphate | cytosol | - | - | -
TAGI | gal6p ⇌ tag6p | cytosol | - | - | -
RPE_L | L-Ribulose 5-phosphate ⇌ L-Xylulose 5-phosphate | cytosol | - | - | -
KGPDC | 3hlg6p ⇌ L-Xylulose 5-phosphate + CO2 | cytosol | - | - | -
ILETA3 | 2mbutcoa + Phosphate ⇌ 2mbutp + coa | cytosol | - | - | -
ILETA4 | 2mbutp + ADP C10H12N5O10P2 → 2mbut + ATP C10H12N5O13P3 | cytosol | - | - | -
LEUTA2 | NAD+ + coa + 4-Methyl-2-oxopentanoate ⇌ NADH + ivalcoa + CO2 | cytosol | - | - | -
LEUTA3 | ivalcoa + Phosphate ⇌ ivalp + coa | cytosol | - | - | -
LEUTA4 | ivalp + ADP C10H12N5O10P2 → ATP C10H12N5O13P3 + Isovalerate | cytosol | - | - | -
VITCE | asc6p + H+ + H2O ⇌ 3hlg6p | cytosol | - | - | -
XYLB | xul__D + ATP C10H12N5O13P3 ⇌ H+ + D-Xylulose 5-phosphate + ADP C10H12N5O10P2 | cytosol | - | - | -
XYLI | xul__D ⇌ D-Xylose | cytosol | - | - | -
NOX2: NADH oxidase H2O forming | 2 H+ + 2 NADH + O2 → 2 NAD+ + 2 H2O | cytosol | - | - | -
MALTAT | Maltose + Acetyl-CoA → coa + Acetyl-maltose | cytosol | - | - | -
GALSZ | Lactose + H2O → D-Galactose + D-Glucose | cytosol | - | - | -
GALM: Aldose 1 epimerase | D-Galactose ⇌ Alpha D galactose | cytosol | - | - | -
GALK2: Galactokinase | Alpha D galactose + ATP C10H12N5O13P3 → H+ + Alpha-D-Galactose 1-phosphate + ADP C10H12N5O10P2 | cytosol | - | - | -
NH4DISex | Ammonium ⇌ H+ + Ammonia | extra Cellular | - | - | -
PGGH | H2O + 6-Phospho-beta-D-glucosyl-(1,4)-D-glucose → D-Glucose 6-phosphate + D-Glucose | cytosol | - | - | -
NH4DIS | Ammonium ⇌ Ammonia + H+ | cytosol | - | - | -
PNS4 | Xanthosine + H2O → Xanthine + D-Ribose | cytosol | - | - | -
PNS1 | H2O + Adenosine → Adenine + D-Ribose | cytosol | - | - | -
PGDH | NADP+ + 6-Phospho-D-gluconate → NADPH + CO2 + D-Ribulose 5-phosphate | cytosol | - | - | -
RBT5PDHy | H+ + NADPH + D-Ribulose 5-phosphate ⇌ NADP+ + D-ribitol 5-phosphate | cytosol | - | - | -
CRCT | H+ + D-ribitol 5-phosphate + CTP C9H12N3O14P3 ⇌ Diphosphate + CDP-ribitol | cytosol | - | - | -
PNS3 | Inosine + H2O → Hypoxanthine + D-Ribose | cytosol | - | - | -
PNS2 | Guanosine + H2O → D-Ribose + Guanine | cytosol | - | - | -
TMDK2: Thymidine kinase GTPThymidine | Thymidine + GTP C10H12N5O14P3 → H+ + GDP C10H12N5O11P2 + DTMP C10H13N2O8P | cytosol | - | - | -
TYRDC | H+ + L-Tyrosine ⇌ tyramine + CO2 | cytosol | - | - | -
ARGD | L-Arginine + H2O → L-Citrulline + Ammonium | cytosol | - | - | -
TMPKr | ATP C10H12N5O13P3 + Thiamin monophosphate ⇌ ADP C10H12N5O10P2 + Thiamine diphosphate | cytosol | - | - | -
CDD | Cytidine + H2O ⇌ Ammonia + Uridine | cytosol | - | - | -
MNOH | mno__D ⇌ 2-Dehydro-3-deoxy-D-gluconate + H2O | cytosol | - | - | -
AgDI | H2O + agma ⇌ Ammonium + cbpptrc | cytosol | - | - | -
PTCase | H+ + Phosphate + cbpptrc ⇌ Putrescine + Carbamoyl phosphate | cytosol | - | - | -
CK | Ammonium + ATP C10H12N5O13P3 + CO2 ⇌ 2 H+ + ADP C10H12N5O10P2 + Carbamoyl phosphate | cytosol | - | - | -
PANC | pant + Beta-Alanine + ATP C10H12N5O13P3 ⇌ AMP C10H12N5O7P + Diphosphate + H+ + pnto | cytosol | - | - | -
PANB | 3-Methyl-2-oxobutanoate + H2O + 5,10-Methylenetetrahydrofolate ⇌ 5,6,7,8-Tetrahydrofolate + 2-Dehydropantoate | cytosol | - | - | -
GHMT | H2O + Glycine + 5,10-Methylenetetrahydrofolate ⇌ L-Serine + 5,6,7,8-Tetrahydrofolate | cytosol | - | - | -
ACPS2: Acyl carrier protein synthase | Apoprotein + coa → H+ + Adenosine 3',5'-bisphosphate + acp c | cytosol | - | - | -
MACPMT: Malonyl CoAacyl carrier protein S malonyltransferase | Malonyl CoA C24H33N7O19P3S + acp c → coa + malacp c | cytosol | - | - | -
MCMAT6: Dodecanoyl acyl carrier proteinmalonyl acyl carrier protein C acyltransferase | Dodecanoyl acyl carrier protein + H+ + malacp c → CO2 + 3 Oxotetradecanoyl acyl carrier protein + acp c | cytosol | - | - | -
HTDR6: 3R 3 Hydroxytetradecanoyl acyl carrier proteinNADP oxidoreductase | H+ + NADPH + 3 Oxotetradecanoyl acyl carrier protein → NADP+ + 3R 3 Hydroxytetradecanoyl acyl carrier protein | cytosol | - | - | -
HTDHL6: 3R 3 Hydroxypalmitoyl acyl carrier protein hydro lyase | 3R 3 Hydroxytetradecanoyl acyl carrier protein → H2O + Trans Tetradec 2 enoyl acyl carrier protein | cytosol | - | - | -
TDMAT6: Tetradecanoyl acyl carrier proteinmalonyl CoA C acyltransferase | H+ + NADH + Trans Tetradec 2 enoyl acyl carrier protein → NAD+ + tdeacp c | cytosol | - | - | -
GAT1_EFA | 0.35 Cis Octadec 2 enoyl acyl carrier protein + 0.089 Octadecanoyl acyl carrier protein + 0.075 Cis Hexadec 2 enoyl acyl carrier protein + 0.433 hdeacp c + Glycerol 3-phosphate + 0.053 tdeacp c → 0.01 agly3p_LPL + acp c | cytosol | - | - | -
AGAT_EFA | 0.35 Cis Octadec 2 enoyl acyl carrier protein + 0.089 Octadecanoyl acyl carrier protein + 0.075 Cis Hexadec 2 enoyl acyl carrier protein + 0.433 hdeacp c + 0.01 agly3p_LPL + 0.053 tdeacp c → 0.01 pa_LPL + acp c | cytosol | - | - | -
MCMAT7: Tetradecanoyl acyl carrier proteinmalonyl acyl carrier protein C acyltransferase | H+ + malacp c + tdeacp c → 3 Oxohexadecanoyl acp + CO2 + acp c | cytosol | - | - | -
HHDR7: 3R 3 Hydroxypalmitoyl acyl carrier proteinNADP oxidoreductase | H+ + NADPH + 3 Oxohexadecanoyl acp → NADP+ + 3R 3 Hydroxypalmitoyl acyl carrier protein | cytosol | - | - | -
HHDHL7: 3R 3 Hydroxypalmitoyl acyl carrier protein hydro lyase | 3R 3 Hydroxypalmitoyl acyl carrier protein → Trans Hexadec 2 enoyl acyl carrier protein + H2O | cytosol | - | - | -
HDMAT7: Hexadecanoyl acyl carrier proteinmalonyl CoA C acyltransferase | Trans Hexadec 2 enoyl acyl carrier protein + H+ + NADH → NAD+ + hdeacp c | cytosol | - | - | -
MCMAT8: Hexadecanoyl acyl carrier proteinmalonyl acyl carrier protein C acyltransferase | H+ + hdeacp c + malacp c → CO2 + 3 Oxooctadecanoyl acp + acp c | cytosol | - | - | -
HODR8: 3R 3 Hydroxyoctadecanoyl acyl carrier proteinNADP oxidoreductase | H+ + NADPH + 3 Oxooctadecanoyl acp → NADP+ + 3R 3 Hydroxyoctadecanoyl acyl carrier protein | cytosol | - | - | -
HODHL8: 3R 3 Hydroxyoctadecanoyl acyl carrier protein hydro lyase | 3R 3 Hydroxyoctadecanoyl acyl carrier protein → H2O + Trans Octadec 2 enoyl acyl carrier protein | cytosol | - | - | -
OCDMAT8: Octadecanoyl acyl carrier proteinmalonyl CoA C acyltransferase | H+ + NADH + Trans Octadec 2 enoyl acyl carrier protein → NAD+ + Octadecanoyl acyl carrier protein | cytosol | - | - | -
FABM2: Fatty acid enoyl isomerase FabM reaction 181 | Trans Octadec 2 enoyl acyl carrier protein ⇌ Cis Octadec 2 enoyl acyl carrier protein | cytosol | - | - | -
FABM1: Fatty acid enoyl isomerase FabM reaction | Trans Hexadec 2 enoyl acyl carrier protein ⇌ Cis Hexadec 2 enoyl acyl carrier protein | cytosol | - | - | -
MCMAT5: Decanoyl acyl carrier proteinmalonyl acyl carrier protein C acyltransferase | H+ + malacp c + Decanoyl acyl carrier protein → 3 Oxododecanoyl acyl carrier protein + CO2 + acp c | cytosol | - | - | -
HDDR5: 3R 3 Hydroxydodecanoyl acyl carrier proteinNADP oxidoreductase | H+ + NADPH + 3 Oxododecanoyl acyl carrier protein → NADP+ + 3 Hydroxydodecanoyl acyl carrier protein | cytosol | - | - | -
HDDHL5: 3R 3 Hydroxybutanoyl acyl carrier protein hydro lyase | 3 Hydroxydodecanoyl acyl carrier protein → Trans Dodec 2 enoyl acyl carrier protein + H2O | cytosol | - | - | -
DDMAT5: Dodecanoyl acyl carrier protein malonyl CoA C acyltransferase | H+ + Trans Dodec 2 enoyl acyl carrier protein + NADH → Dodecanoyl acyl carrier protein + NAD+ | cytosol | - | - | -
MCMAT2: Butyryl acyl carrier proteinmalonyl acyl carrier proteinC acyltransferase decarboxylating | H+ + malacp c + butacp c → CO2 + 3 Oxohexanoyl acyl carrier protein + acp c | cytosol | - | - | -
HHYR2: 3R 3 Hydroxyhexanoyl acyl carrier proteinNADP oxidoreductase | H+ + NADPH + 3 Oxohexanoyl acyl carrier protein → NADP+ + 3 Hydroxyhexanoyl acp | cytosol | - | - | -
HHYHL2: 3R 3 Hydroxybutanoyl acyl carrier protein hydro lyase | 3 Hydroxyhexanoyl acp → Trans Hex 2 enoyl acp + H2O | cytosol | - | - | -
HEMAT2: Hexanoyl acyl carrier proteinmalonyl CoA C acyltransferase | H+ + Trans Hex 2 enoyl acp + NADH → NAD+ + hexacp c | cytosol | - | - | -
MCMAT3: Hexanoyl acyl carrier proteinmalonyl acyl carrier protein C acyltransferase | H+ + malacp c + hexacp c → 3 Oxooctanoyl acyl carrier protein + CO2 + acp c | cytosol | - | - | -
HOCR3: 3R 3 Hydroxyoctanoyl acyl carrier proteinNADP oxidoreductase | H+ + 3 Oxooctanoyl acyl carrier protein + NADPH → NADP+ + 3 Hydroxyoctanoyl acyl carrier protein | cytosol | - | - | -
HOCHL3: 3R 3 Hydroxybutanoyl acyl carrier protein hydro lyase | 3 Hydroxyoctanoyl acyl carrier protein → Trans Oct 2 enoyl acp + H2O | cytosol | - | - | -
OCMAT3: Octanoyl acyl carrier proteinmalonyl CoA C acyltransferase | H+ + Trans Oct 2 enoyl acp + NADH → NAD+ + Octanoyl acyl carrier protein | cytosol | - | - | -
MCMAT4: Octanoyl acyl carrier proteinmalonyl acyl carrier protein C acyltransferase decarboxylating | H+ + malacp c + Octanoyl acyl carrier protein → 3 Oxodecanoyl acyl carrier protein + CO2 + acp c | cytosol | - | - | -
HDER4: 3R 3 Hydroxydecanoyl acyl carrier proteinNADP oxidoreductase | 3 Oxodecanoyl acyl carrier protein + H+ + NADPH → NADP+ + 3R 3 Hydroxydecanoyl acyl carrier protein | cytosol | - | - | -
HDEHL4: 3R 3 Hydroxybutanoyl acyl carrier protein hydro lyase | 3R 3 Hydroxydecanoyl acyl carrier protein → Trans Dec 2 enoyl acyl carrier protein + H2O | cytosol | - | - | -
DEMAT4: Decanoyl acyl carrier proteinmalonyl CoA C acyltransferase | H+ + Trans Dec 2 enoyl acyl carrier protein + NADH → NAD+ + Decanoyl acyl carrier protein | cytosol | - | - | -
kaasIII: Beta ketoacyl ACP synthase III | H+ + malacp c + Acetyl-CoA → coa + CO2 + Acetoacetyl acyl carrier protein | cytosol | - | - | -
HBUR1: 3R 3 Hydroxybutanoyl acyl carrier proteinNADP oxidoreductase | H+ + NADPH + Acetoacetyl acyl carrier protein → NADP+ + 3R 3 Hydroxybutanoyl acyl carrier protein | cytosol | - | - | -
HBUHL1: 3R 3 Hydroxybutanoyl acyl carrier protein hydro lyase | 3R 3 Hydroxybutanoyl acyl carrier protein → But 2 enoyl acyl carrier protein + H2O | cytosol | - | - | -
BTMAT1: Butyryl acyl carrier proteinmalonyl CoA C acyltransferase | H+ + But 2 enoyl acyl carrier protein + NADH → NAD+ + butacp c | cytosol | - | - | -
ASP2DC | H+ + L-Aspartate → L-Alanine + CO2 | cytosol | - | - | -
PZS | GTP C10H12N5O14P3 → Diphosphate + PreZ | cytosol | - | - | -
UDCPK | Undecaprenol + ATP C10H12N5O13P3 → H+ + Undecaprenyl phosphate + ADP C10H12N5O10P2 | cytosol | - | - | -
GK3 | DGMP C10H12N5O7P + ATP C10H12N5O13P3 ⇌ DGDP C10H12N5O10P2 + ADP C10H12N5O10P2 | cytosol | - | - | -
F1PK | D-Fructose 1-phosphate + ATP C10H12N5O13P3 → H+ + D-Fructose 1,6-bisphosphate + ADP C10H12N5O10P2 | cytosol | - | - | -
FBPASE | H2O + D-Fructose 1,6-bisphosphate → D-Fructose 6-phosphate + Phosphate | cytosol | - | - | -
DEX_PS_EFA | 83 H2O + 83 UDPglucose → 84 H+ + dextran + UMP C9H11N2O9P + 82 UDP C9H11N2O12P2 | cytosol | - | - | -
AMANAPE | N-Acetyl-D-mannosamine 6-phosphate → N-Acetyl-D-glucosamine 6-phosphate | cytosol | - | - | -
MEVK | mev + ATP C10H12N5O13P3 → H+ + R 5 Phosphomevalonate C6H10O7P + ADP C10H12N5O10P2 | cytosol | - | - | -
VALTA2 | NAD+ + coa + 3-Methyl-2-oxobutanoate ⇌ NADH + CO2 + ibutcoa | cytosol | - | - | -
VALTA3 | Phosphate + ibutcoa ⇌ coa + ibutp | cytosol | - | - | -
VALTA4 | ADP C10H12N5O10P2 + ibutp → ATP C10H12N5O13P3 + ibut | cytosol | - | - | -
SUCH | Sucrose + H2O → D-Glucose + D-Fructose | cytosol | - | - | -
ORNCYD | L Ornithine C5H13N2O2 ⇌ L-Proline + Ammonium | cytosol | - | - | -
P5CRr | 2 H+ + NADPH + 1-Pyrroline-5-carboxylate ⇌ NADP+ + L-Proline | cytosol | - | - | -
EUTB | Ethanolamine ⇌ Acetaldehyde + Ammonium | cytosol | - | - | -
TRPDC | H+ + L-Tryptophan ⇌ typtamine + CO2 | cytosol | - | - | -
ACACT1 | 2 Acetyl-CoA → coa + Acetoacetyl-CoA | cytosol | - | - | -